One subsystem of model_modified (SysBioChalmers/EnzymeConstrained_humanModels), a genome-scale metabolic model of Homo sapiens: 17 reactions and 21 genes.

1. HMR_4078, EC 1.5.3.17
   H2O + O2 + spermine -> 3-amino-propanal + H2O2 + spermidine  (cytosol)
   Genes: SMOX

2. Aldehyde Dehydrogenase (NAD+), EC 1.2.1.3
   3-amino-propanal + H2O + NADP+ -> beta-alanine + 2 H+ + NADPH  (cytosol)
   Genes: ALDH3A2 or ALDH2 or ALDH1B1 or ALDH9A1 or ALDH7A1

3. HMR_4425, EC 6.3.2.11
   ATP + beta-alanine + histidine -> AMP + carnosine + H+ + PPi  (cytosol)
   Genes: CARNS1
   Evidence: PMID 448355, 487087

4. HMR_4427, EC 3.4.13.3, 3.4.13.20
   carnosine + H2O -> beta-alanine + histidine  (cytosol)
   Genes: CNDP2 or CNDP1
   Evidence: PMID 2334521, 4026801

5. HMR_7993, EC 1.2.1.3
   3-amino-propanal + H2O + NAD+ -> beta-alanine + 2 H+ + NADH  (cytosol)
   Genes: ALDH3A2 or ALDH2 or ALDH1B1 or ALDH9A1 or ALDH7A1

6. HMR_7991
   H2O + O2 + spermidine -> 1,3-diaminopropane + 4-aminobutanal + H2O2  (cytosol)

7. HMR_7992, EC 1.4.3.6, 1.4.3.21, 1.4.3.22
   1,3-diaminopropane + H2O + O2 -> 3-amino-propanal + H+ + H2O2 + NH3  (cytosol)
   Genes: AOC1 or AOC3 or AOC2

8. 1, 3-Diaminopropane:Oxygen Oxidoreductase (Deaminating), EC 1.4.3.6
   1,3-diaminopropane + H2O + O2 -> 3-amino-propanal + H2O2 + NH4+  (cytosol)
   Genes: AOC1 or AOC3 or AOC2
   Evidence: PMID 15035803, 8920635, 9653080

9. HMR_4689
   4-aminobutanal + H2O + NAD+ -> 4-aminobutyrate + 2 H+ + NADH  (cytosol)
   Genes: ALDH9A1

10. HMR_4174, EC 4.1.1.11, 4.1.1.15
   aspartate + H+ -> beta-alanine + CO2  (cytosol)
   Genes: GAD1 or GAD2
   Evidence: PMID 10411630, 12887686, 1516767, 2878977, 6387051, 6707648

11. HMR_4330, EC 2.6.1.55, 2.6.1.19
   3-oxopropanoate + glutamate <-> AKG + beta-alanine  (mitochondria)
   Genes: ABAT
   Evidence: PMID 10447691, 23842, 3113494, 3132542, 4154214, 4719123, 7851425

12. HMR_4347, EC 3.5.1.6
   3-ureidopropionate + H+ + H2O -> beta-alanine + CO2 + NH3  (cytosol)
   Genes: UPB1
   Evidence: PMID 10542323, 15638804, 3678231

13. HMR_4688, EC 1.2.1.3, 1.2.1.19
   4-aminobutanal + H2O + NAD+ -> 4-aminobutyrate + 2 H+ + NADH  (mitochondria)
   Genes: ALDH3A2 or ALDH2 or ALDH1B1 or ALDH9A1 or ALDH7A1
   Evidence: PMID 2925663, 8155713, 8269919, 8786138, 9417993

14. HMR_4735, EC 4.2.1.17
   acrylyl-CoA + H2O <-> 3-hydroxypropionyl-CoA  (mitochondria)
   Genes: HADHA and EHHADH and ECHS1
   Evidence: PMID 10671535

15. 3-Hydroxyisobutyryl-Coenzyme A Hydrolase, EC 3.1.2.4
   H2O + 3-hydroxypropionyl-CoA -> CoA + H+ + hydracrylate  (cytosol)
   Genes: HIBCH
   Evidence: PMID 8824301

16. Beta-Aminopropion Aldehyde:NAD+ Oxidoreductase, Mitochondrial, EC 1.5.1.12
   H2O + NAD+ + 3-amino-propanal -> beta-alanine + 2 H+ + NADH  (mitochondria)
   Genes: ALDH2 or ALDH1B1 or ALDH4A1

17. Propenoyl Coenzyme A Hydrolase, Peroxisomal, EC 4.2.1.17
   H2O + acrylyl-CoA -> 3-hydroxypropionyl-CoA  (peroxisome)
   Genes: EHHADH
   Evidence: PMID 8188243

Subsystem: Beta-alanine metabolism